v4.1.2 (Halion1/dFBA-Y.lipo): Nitrogen metabolism
Organism: Yarrowia lipolytica
4 reactions and 4 genes.

- H2O + L-glutamate + NAD => 2-oxoglutarate + ammonium + H+ + NADH in the cytoplasm. glutamate dehydrogenase (NAD) (EC 1.4.1.2), encoded by YALI0E09603g. PMID 14554197. Reaction included due to orthology and bidirectional BLAST with S. cerevisiae gene, added by getModelFromHomology
- 2-oxoglutarate + ammonium + H+ + NADPH => H2O + L-glutamate + NADP(+) in the cytoplasm. glutamate dehydrogenase (NADP) (EC 1.4.1.4), encoded by YALI0F17820g. Reaction included due to orthology and bidirectional BLAST with S. cerevisiae gene, added by getModelFromHomology
- ammonium + ATP + L-glutamate => ADP + H+ + L-glutamine + phosphate in the cytoplasm. glutamine synthetase (EC 6.3.1.2), encoded by YALI0F00506g. PMID 9611819. Reaction included due to bidirectional BLAST with S. cerevisiae gene, added by getModelFromHomology
- 2-oxoglutarate + H+ + L-glutamine + NADH => 2 L-glutamate + NAD in the cytoplasm. glutamate synthase (NADH2) (EC 1.4.1.14), encoded by YALI0B19998g. PMID 9657994. Reaction included due to orthology and bidirectional BLAST with S. cerevisiae gene, added by getModelFromHomology

Genes: YALI0E09603g, YALI0F17820g, YALI0B19998g, YALI0F00506g